One subsystem of Path2Models BMID000000141813, a genome-scale metabolic model of Lysinibacillus sphaericus (strain C3-41): 30 reactions and 44 genes.
The model assigns no subsystems; reactions are grouped by the KEGG pathway of their KEGG reaction, so a group may be only a fragment of its pathway. Arrows are two-way because the pipeline did not curate directions.

- H2O + D-glyceraldehyde 3-phosphate + L-tryptophan zwitterion ⇌ L-serine + (1S,2R)-1-C-(indol-3-yl)glycerol 3-phosphate(2-) in the intracellular. L-serine hydro-lyase [adding 1-C-(indol-3-yl)glycerol 3-phosphate; L-tryptophan and glyceraldehyde-3-phosphate-forming] (EC 4.2.1.20), encoded by Bsph_3916 or Bsph_3917 or MetaCyc_GJEL_3891_MONOMER or MetaCyc_GJEL_3892_MONOMER. KEGG R02722.
- indole + D-glyceraldehyde 3-phosphate ⇌ (1S,2R)-1-C-(indol-3-yl)glycerol 3-phosphate(2-) in the intracellular. (1S,2R)-1-C-(indol-3-yl)glycerol 3-phosphate D-glyceraldehyde-3-phosphate-lyase (EC 4.1.2.8, 4.2.1.20), encoded by Bsph_3916 or MetaCyc_GJEL_3891_MONOMER or MetaCyc_GJEL_3892_MONOMER. KEGG R02340.
- H(+) + 1-(2-carboxylatophenylamino)-1-deoxy-D-ribulose 5-phosphate(3-) ⇌ CO(2) + H2O + (1S,2R)-1-C-(indol-3-yl)glycerol 3-phosphate(2-) in the intracellular. 1-(2-Carboxyphenylamino)-1-deoxy-D-ribulose-5-phosphate carboxy-lyase(cyclizing) (EC 4.1.1.48), encoded by Bsph_3919 or MetaCyc_GJEL_3894_MONOMER. KEGG R03508.
- H(+) + prephenate ⇌ CO(2) + H2O + keto-phenylpyruvate in the intracellular. prephenate hydro-lyase (decarboxylating; phenylpyruvate-forming) (EC 1.3.1.12, 4.2.1.51, 4.2.1.91), encoded by Bsph_3943 or MetaCyc_GJEL_3916_MONOMER. KEGG R01373.
- H(+) + L-arogenate(1-) ⇌ CO(2) + H2O + L-phenylalanine in the intracellular. L-arogenate hydro-lyase (decarboxylating; L-phenylalanine-forming) (EC 4.2.1.51, 4.2.1.91), encoded by Bsph_3943. KEGG R00691.
- prephenate + NAD(+) ⇌ NADH(2-) + CO(2) + 3-(4-hydroxyphenyl)pyruvate in the intracellular. Prephenate:NAD+ oxidoreductase(decarboxylating) (EC 1.3.1.12, 1.3.1.43, 1.3.1.52), encoded by Bsph_1964 or MetaCyc_GJEL_1999_MONOMER. KEGG R01728.
- 2-oxoglutarate + L-tyrosine zwitterion ⇌ 3-(4-hydroxyphenyl)pyruvate + L-glutamate in the intracellular. L-tyrosine:2-oxoglutarate aminotransferase (EC 2.6.1.1, 2.6.1.5, 2.6.1.57, 2.6.1.9), encoded by Bsph_2073 or Bsph_1963. KEGG R00734.
- CO(2) + 3-(4-hydroxyphenyl)pyruvate + NADPH ⇌ NADP(+) + prephenate in the intracellular. Prephenate:NADP+ oxidoreductase(decarboxylating) (EC 1.3.1.13, 1.3.1.43), encoded by Bsph_1964. KEGG R01730.
- H(+) + NADPH + 3-Dehydroshikimate ⇌ NADP(+) + shikimate in the intracellular. Shikimate:NADP+ 3-oxidoreductase (EC 1.1.1.25, 1.1.1.282), encoded by Bsph_3851 or MetaCyc_GJEL_3829_MONOMER. KEGG R02413.
- H(+) + 3-phosphoshikimate + ADP ⇌ ATP + shikimate in the intracellular. ATP:shikimate 3-phosphotransferase (EC 2.7.1.71), encoded by Bsph_3610 or MetaCyc_GJEL_3592_MONOMER. KEGG R02412.
- 3-Dehydroshikimate + pyrroloquinoline quinol(3-) ⇌ pyrroloquinoline quinone + shikimate in the intracellular. Shikimate:pyrroloquinoline-quinone 3-oxidoreductase (EC 1.1.5.8, 1.1.99.25), encoded by Bsph_3851. KEGG R02415.
- H(+) + NADH(2-) + 3-Dehydroshikimate ⇌ shikimate + NAD(+) in the intracellular. shikimate:NAD+ 3-oxidoreductase (EC 1.1.1.-, 1.1.1.25, 1.1.1.282), encoded by Bsph_3851. KEGG R06847.
- H2O + NAD(+) + L-phenylalanine ⇌ H(+) + NADH(2-) + NH4(+) + keto-phenylpyruvate in the intracellular. L-phenylalanine:NAD+ oxidoreductase (deaminating) (EC 1.4.1.20, 1.4.1.9), encoded by Bsph_1963 or Bsph_2073. KEGG R00688.
- H(+) + anthranilate + H2O + pyruvate ⇌ NH4(+) + chorismate(2-) in the intracellular. chorismate pyruvate-lyase (amino-accepting; anthranilate-forming) (EC 4.1.3.27), encoded by Bsph_3627 or Bsph_3628. KEGG R00985.
- chorismate(2-) + phosphate ⇌ 5-O-(1-carboxylatovinyl)-3-phosphonatoshikimate in the intracellular. 5-O-(1-Carboxyvinyl)-3-phosphoshikimate phosphate-lyase (chorismate-forming) (EC 4.2.3.5), encoded by Bsph_1960 or MetaCyc_GJEL_1995_MONOMER. KEGG R01714.
- 3-phosphoshikimate + phosphoenolpyruvate ⇌ 5-O-(1-carboxylatovinyl)-3-phosphonatoshikimate + phosphate in the intracellular. Phosphoenolpyruvate:3-phosphoshikimate 5-O-(1-carboxyvinyl)-transferase (EC 2.5.1.19), encoded by Bsph_1965 or Bsph_1966 or MetaCyc_GJEL_2000_MONOMER or MetaCyc_GJEL_2001_MONOMER. KEGG R03460.
- H(+) + anthranilate + pyruvate + L-glutamate ⇌ chorismate(2-) + L-glutamine zwitterion in the intracellular. Chorismate pyruvate-lyase (amino-accepting) (EC 4.1.3.27), encoded by Bsph_3627 or Bsph_3628 or MetaCyc_GJEL_106_MONOMER or MetaCyc_GJEL_3609_MONOMER or MetaCyc_GJEL_3610_MONOMER. KEGG R00986.
- chorismate(2-) ⇌ prephenate in the intracellular. Chorismate pyruvatemutase (EC 5.4.99.5), encoded by Bsph_1962 or Bsph_3944 or Bsph_4201 or MetaCyc_GJEL_1997_MONOMER. KEGG R01715.
- H2O + dioxygen + L-phenylalanine ⇌ NH4(+) + keto-phenylpyruvate + hydrogen peroxide in the intracellular. L-Phenylalanine:oxygen oxidoreductase (deaminating) (EC 1.4.3.2), encoded by Bsph_1963 or Bsph_2073. KEGG R00689.
- H(+) + H2O + dioxygen + L-tyrosine zwitterion ⇌ H(+) + NH4(+) + 3-(4-hydroxyphenyl)pyruvate + hydrogen peroxide in the intracellular. L-Tyrosine:oxygen oxidoreductase (deaminating) (EC 1.4.3.2), encoded by Bsph_1963 or Bsph_2073. KEGG R00729.
- pyruvate + L-tyrosine zwitterion ⇌ 3-(4-hydroxyphenyl)pyruvate + L-alanine zwitterion in the intracellular. L-tyrosine:pyruvate aminotransferase (EC 2.6.1.58), encoded by Bsph_1963 or Bsph_2073. KEGG R09254.
- pyruvate + L-phenylalanine ⇌ keto-phenylpyruvate + L-alanine zwitterion in the intracellular. L-phenylalanine:pyruvate aminotransferase (EC 2.6.1.58), encoded by Bsph_1963 or Bsph_2073. KEGG R00692.
- 2-oxoglutarate + L-phenylalanine ⇌ keto-phenylpyruvate + L-glutamate in the intracellular. L-Phenylalanine:2-oxoglutarate aminotransferase (EC 2.6.1.1, 2.6.1.24, 2.6.1.42, 2.6.1.5, 2.6.1.57, 2.6.1.58, 2.6.1.60, 2.6.1.7, 2.6.1.9), encoded by Bsph_1963 or Bsph_2073 or MetaCyc_GJEL_2103_MONOMER. KEGG R00694.
- H2O + L-tryptophan zwitterion ⇌ indole + L-serine in the intracellular. L-serine hydro-lyase (adding indole; L-tryptophan-forming) (EC 4.2.1.122, 4.2.1.20), encoded by Bsph_3917 or Bsph_3916 or MetaCyc_GJEL_3891_MONOMER or MetaCyc_GJEL_3892_MONOMER. KEGG R00674.
- H2O + D-erythrose 4-phosphate(2-) + phosphoenolpyruvate ⇌ 7-phospho-2-dehydro-3-deoxy-D-arabino-heptonate + phosphate in the intracellular. Phosphoenolpyruvate:D-erythrose-4-phosphate C-(1-carboxyvinyl)transferase (phosphate hydrolysing, 2-carboxy-2-oxoethyl-forming) (EC 2.5.1.54, 4.1.2.15), encoded by Bsph_4201 or MetaCyc_GJEL_4171_MONOMER. KEGG R01826.
- (-)-3-dehydroquinate + phosphate ⇌ 7-phospho-2-dehydro-3-deoxy-D-arabino-heptonate in the intracellular. 2-Dehydro-3-deoxy-D-arabino-heptonate 7-phosphate phosphate-lyase (cyclyzing) (EC 4.2.3.4, 4.6.1.3), encoded by Bsph_1961 or MetaCyc_GJEL_1996_MONOMER. KEGG R03083.
- anthranilate + 5-phosphoribosyl diphosphate ⇌ diphosphate(3-) + N-(5-phosphonato-beta-D-ribosyl)anthranilate in the intracellular. N-(5-Phospho-D-ribosyl)anthranilate:pyrophosphate phosphoribosyl-transferase (EC 2.4.2.18), encoded by Bsph_3920 or Bsph_3921 or MetaCyc_GJEL_3895_MONOMER or MetaCyc_GJEL_3896_MONOMER. KEGG R01073.
- N-(5-phosphonato-beta-D-ribosyl)anthranilate ⇌ 1-(2-carboxylatophenylamino)-1-deoxy-D-ribulose 5-phosphate(3-) in the intracellular. N-(5-Phospho-beta-D-ribosyl)anthranilate ketol-isomerase (EC 5.3.1.24), encoded by Bsph_3918 or MetaCyc_GJEL_3893_MONOMER. KEGG R03509.
- H2O + 3-Dehydroshikimate ⇌ (-)-3-dehydroquinate in the intracellular. 3-Dehydroquinate hydro-lyase (EC 4.2.1.10), encoded by Bsph_3547 or MetaCyc_GJEL_3530_MONOMER. KEGG R03084.
- 3-Dehydroshikimate ⇌ H2O + 3,4-dihydroxybenzoate in the intracellular. 3-dehydroshikimate hydro-lyase (EC 4.2.1.118), encoded by Bsph_2958. KEGG R01627.

Genes: Bsph_3916, Bsph_3917, MetaCyc_GJEL_3891_MONOMER, MetaCyc_GJEL_3892_MONOMER, Bsph_2073, Bsph_1963, MetaCyc_GJEL_2103_MONOMER, Bsph_4201, MetaCyc_GJEL_4171_MONOMER, Bsph_1960, MetaCyc_GJEL_1995_MONOMER, Bsph_3919, MetaCyc_GJEL_3894_MONOMER, Bsph_3918, MetaCyc_GJEL_3893_MONOMER, Bsph_3920, Bsph_3921, MetaCyc_GJEL_3895_MONOMER, MetaCyc_GJEL_3896_MONOMER, Bsph_3627, Bsph_3628, MetaCyc_GJEL_106_MONOMER, MetaCyc_GJEL_3609_MONOMER, MetaCyc_GJEL_3610_MONOMER, Bsph_1962, Bsph_3944, MetaCyc_GJEL_1997_MONOMER, Bsph_3943, MetaCyc_GJEL_3916_MONOMER, Bsph_1964, MetaCyc_GJEL_1999_MONOMER, Bsph_1965, Bsph_1966, MetaCyc_GJEL_2000_MONOMER, MetaCyc_GJEL_2001_MONOMER, Bsph_3610, MetaCyc_GJEL_3592_MONOMER, Bsph_3851, MetaCyc_GJEL_3829_MONOMER, Bsph_3547, MetaCyc_GJEL_3530_MONOMER, Bsph_1961, MetaCyc_GJEL_1996_MONOMER, Bsph_2958

Subsystem: Phenylalanine, tyrosine and tryptophan biosynthesis